A KEGG organism pathway
Organism: Mycolicibacterium poriferae (Prokaryotes > Bacteria > Actinomycetota > Mycolicibacterium)
Derived from the reference map by orthology, which does not show that the pathway is active here.

Reaction sequence 1:
Step 1: Pyruvate => (S)-2-Acetolactate. (S)-2-Acetolactate + CO2 <=> 2 Pyruvate (R00226, EC 2.2.1.6). Catalysed by acetolactate synthase I/II/III large subunit: MPOR_13020, ilvB (MPOR_24560), MPOR_50720, ilvX (MPOR_53130); acetolactate synthase I/III small subunit: ilvH (MPOR_24570).
Step 2: (S)-2-Acetolactate <=> 3-Hydroxy-3-methyl-2-oxobutanoic acid (R05071, EC 1.1.1.86). Catalysed by ketol-acid reductoisomerase: ilvC (MPOR_24580).
Step 3: 3-Hydroxy-3-methyl-2-oxobutanoic acid => (R)-2,3-Dihydroxy-3-methylbutanoate. (R)-2,3-Dihydroxy-3-methylbutanoate + NADP+ <=> 3-Hydroxy-3-methyl-2-oxobutanoic acid + NADPH + H+ (R04440, EC 1.1.1.86). Catalysed by ketol-acid reductoisomerase: ilvC.
Alternative to steps 2-3: (S)-2-Acetolactate => (R)-2,3-Dihydroxy-3-methylbutanoate. (R)-2,3-Dihydroxy-3-methylbutanoate + NADP+ <=> (S)-2-Acetolactate + NADPH + H+ (R04439, EC 1.1.1.86). Catalysed by ketol-acid reductoisomerase: ilvC.
Step 4: (R)-2,3-Dihydroxy-3-methylbutanoate => 3-Methyl-2-oxobutanoic acid. (R)-2,3-Dihydroxy-3-methylbutanoate <=> 3-Methyl-2-oxobutanoic acid + H2O (R04441, EC 4.2.1.9). Catalysed by dihydroxy-acid dehydratase: ilvD_1 (MPOR_07350), ilvD_2 (MPOR_30540).
Step 5: 3-Methyl-2-oxobutanoic acid <=> L-Valine. L-Valine + 2-Oxoglutarate <=> 3-Methyl-2-oxobutanoic acid + L-Glutamate (R01214, EC 2.6.1.42). Catalysed by branched-chain amino acid aminotransferase: ilvE_1 (MPOR_17190), ilvE_2 (MPOR_38790), MPOR_45790.
Step 6: New starting compound: 2-Oxobutanoate => (S)-2-Aceto-2-hydroxybutanoate. Pyruvate + 2-Oxobutanoate <=> (S)-2-Aceto-2-hydroxybutanoate + CO2 (R08648, EC 2.2.1.6). Catalysed by acetolactate synthase I/II/III large subunit: MPOR_13020, ilvB, MPOR_50720, ilvX; acetolactate synthase I/III small subunit: ilvH.
Step 7: (S)-2-Aceto-2-hydroxybutanoate <=> (R)-3-Hydroxy-3-methyl-2-oxopentanoate (R05069, EC 1.1.1.86). Catalysed by ketol-acid reductoisomerase: ilvC.
Step 8: (R)-3-Hydroxy-3-methyl-2-oxopentanoate => (R)-2,3-Dihydroxy-3-methylpentanoate. (R)-2,3-Dihydroxy-3-methylpentanoate + NADP+ <=> (R)-3-Hydroxy-3-methyl-2-oxopentanoate + NADPH + H+ (R05068, EC 1.1.1.86). Catalysed by ketol-acid reductoisomerase: ilvC.
Step 9: (R)-2,3-Dihydroxy-3-methylpentanoate => (S)-3-Methyl-2-oxopentanoic acid. (R)-2,3-Dihydroxy-3-methylpentanoate <=> (S)-3-Methyl-2-oxopentanoic acid + H2O (R05070, EC 4.2.1.9). Catalysed by dihydroxy-acid dehydratase: ilvD_1, ilvD_2.
Step 10: (S)-3-Methyl-2-oxopentanoic acid <=> L-Isoleucine. L-Isoleucine + 2-Oxoglutarate <=> (S)-3-Methyl-2-oxopentanoic acid + L-Glutamate (R02199, EC 2.6.1.42). Catalysed by branched-chain amino acid aminotransferase: ilvE_1, ilvE_2, MPOR_45790.

Reaction sequence 2:
Step 1: L-Aspartate => 4-Phospho-L-aspartate. ATP + L-Aspartate <=> ADP + 4-Phospho-L-aspartate (R00480, EC 2.7.2.4). Catalysed by aspartate kinase: ask (MPOR_01290).
Step 2: 4-Phospho-L-aspartate => L-Aspartate 4-semialdehyde. L-Aspartate 4-semialdehyde + Orthophosphate + NADP+ <=> 4-Phospho-L-aspartate + NADPH + H+ (R02291, EC 1.2.1.11). Catalysed by aspartate-semialdehyde dehydrogenase: asd (MPOR_01280).
Step 3: L-Aspartate 4-semialdehyde => (2S,4S)-4-Hydroxy-2,3,4,5-tetrahydrodipicolinate. L-Aspartate 4-semialdehyde + Pyruvate <=> (2S,4S)-4-Hydroxy-2,3,4,5-tetrahydrodipicolinate + H2O (R10147, EC 4.3.3.7). Catalysed by 4-hydroxy-tetrahydrodipicolinate synthase: MPOR_23240, dapA (MPOR_27040).
Step 4: (2S,4S)-4-Hydroxy-2,3,4,5-tetrahydrodipicolinate => 2,3,4,5-Tetrahydrodipicolinate. 2,3,4,5-Tetrahydrodipicolinate + NAD+ + H2O <=> (2S,4S)-4-Hydroxy-2,3,4,5-tetrahydrodipicolinate + NADH + H+ (R04198, EC 1.17.1.8). Catalysed by 4-hydroxy-tetrahydrodipicolinate reductase: dapB_3 (MPOR_26920), dapB_5 (MPOR_39590). Alternatively: 2,3,4,5-Tetrahydrodipicolinate + NADP+ + H2O <=> (2S,4S)-4-Hydroxy-2,3,4,5-tetrahydrodipicolinate + NADPH + H+ (R04199, EC 1.17.1.8). Catalysed by 4-hydroxy-tetrahydrodipicolinate reductase: dapB_3, dapB_5.
Step 5: 2,3,4,5-Tetrahydrodipicolinate => N-Succinyl-2-L-amino-6-oxoheptanedioate. Succinyl-CoA + 2,3,4,5-Tetrahydrodipicolinate + H2O <=> CoA + N-Succinyl-2-L-amino-6-oxoheptanedioate (R04365, EC 2.3.1.117). Catalysed by 2,3,4,5-tetrahydropyridine-2,6-dicarboxylate N-succinyltransferase: dapD (MPOR_45820).
Step 6: N-Succinyl-2-L-amino-6-oxoheptanedioate => N-Succinyl-LL-2,6-diaminoheptanedioate. N-Succinyl-LL-2,6-diaminoheptanedioate + 2-Oxoglutarate <=> N-Succinyl-2-L-amino-6-oxoheptanedioate + L-Glutamate (R04475, EC 2.6.1.17). Catalysed by acetylornithine/N-succinyldiaminopimelate aminotransferase: argD (MPOR_32030); N-succinyldiaminopimelate aminotransferase: MPOR_51850.
Step 7: N-Succinyl-LL-2,6-diaminoheptanedioate => LL-2,6-Diaminoheptanedioate. N-Succinyl-LL-2,6-diaminoheptanedioate + H2O <=> Succinate + LL-2,6-Diaminoheptanedioate (R02734, EC 3.5.1.18). Catalysed by succinyl-diaminopimelate desuccinylase: dapE (MPOR_45780).
Step 8: LL-2,6-Diaminoheptanedioate <=> meso-2,6-Diaminoheptanedioate (R02735, EC 5.1.1.7). Catalysed by diaminopimelate epimerase: dapF (MPOR_27380).
Step 9: meso-2,6-Diaminoheptanedioate => L-Lysine. meso-2,6-Diaminoheptanedioate <=> L-Lysine + CO2 (R00451, EC 4.1.1.20). Catalysed by diaminopimelate decarboxylase: lysA (MPOR_44450).

Reaction sequence 3:
Step 1: 5-Phospho-alpha-D-ribose 1-diphosphate => 1-(5-Phospho-D-ribosyl)-ATP. 1-(5-Phospho-D-ribosyl)-ATP + Diphosphate <=> ATP + 5-Phospho-alpha-D-ribose 1-diphosphate (R01071, EC 2.4.2.17). Catalysed by ATP phosphoribosyltransferase: hisG (MPOR_36520).
Step 2: 1-(5-Phospho-D-ribosyl)-ATP => Phosphoribosyl-AMP. 1-(5-Phospho-D-ribosyl)-ATP + H2O <=> Phosphoribosyl-AMP + Diphosphate (R04035, EC 3.6.1.31). Catalysed by phosphoribosyl-ATP pyrophosphohydrolase: hisE (MPOR_36530).
Step 3: Phosphoribosyl-AMP => 5-(5-Phospho-D-ribosylaminoformimino)-1-(5-phosphoribosyl)-imidazole-4-carboxamide. Phosphoribosyl-AMP + H2O <=> 5-(5-Phospho-D-ribosylaminoformimino)-1-(5-phosphoribosyl)-imidazole-4-carboxamide (R04037, EC 3.5.4.19). Catalysed by phosphoribosyl-AMP cyclohydrolase: hisI (MPOR_31220).
Step 4: 5-(5-Phospho-D-ribosylaminoformimino)-1-(5-phosphoribosyl)-imidazole-4-carboxamide <=> N-(5'-Phospho-D-1'-ribulosylformimino)-5-amino-1-(5''-phospho-D-ribosyl)-4-imidazolecarboxamide (R04640, EC 5.3.1.16). Catalysed by phosphoribosyl isomerase A: priA_2 (MPOR_31180).
Step 5: N-(5'-Phospho-D-1'-ribulosylformimino)-5-amino-1-(5''-phospho-D-ribosyl)-4-imidazolecarboxamide => D-erythro-1-(Imidazol-4-yl)glycerol 3-phosphate. N-(5'-Phospho-D-1'-ribulosylformimino)-5-amino-1-(5''-phospho-D-ribosyl)-4-imidazolecarboxamide + L-Glutamine <=> D-erythro-1-(Imidazol-4-yl)glycerol 3-phosphate + 1-(5'-Phosphoribosyl)-5-amino-4-imidazolecarboxamide + L-Glutamate (R04558, EC 4.3.2.10). Catalysed by imidazole glycerol-phosphate synthase subunit HisF: hisF (MPOR_31200); imidazole glycerol-phosphate synthase subunit HisH: hisH (MPOR_31170).
Step 6: D-erythro-1-(Imidazol-4-yl)glycerol 3-phosphate => 3-(Imidazol-4-yl)-2-oxopropyl phosphate. D-erythro-1-(Imidazol-4-yl)glycerol 3-phosphate <=> 3-(Imidazol-4-yl)-2-oxopropyl phosphate + H2O (R03457, EC 4.2.1.19). Catalysed by imidazoleglycerol-phosphate dehydratase: hisB (MPOR_31160).
Step 7: 3-(Imidazol-4-yl)-2-oxopropyl phosphate => L-Histidinol phosphate. L-Histidinol phosphate + 2-Oxoglutarate <=> 3-(Imidazol-4-yl)-2-oxopropyl phosphate + L-Glutamate (R03243, EC 2.6.1.9). Catalysed by histidinol-phosphate aminotransferase: pat (MPOR_02160), hisC (MPOR_31150).
Step 8: L-Histidinol phosphate => L-Histidinol. L-Histidinol phosphate + H2O <=> L-Histidinol + Orthophosphate (R03013, EC 3.1.3.15). Catalysed by histidinol-phosphatase (PHP family): MPOR_35690; histidinol-phosphatase: MPOR_22300.
Step 9: L-Histidinol => L-Histidinal. L-Histidinol + NAD+ <=> L-Histidinal + NADH + H+ (R03012, EC 1.1.1.23). Catalysed by histidinol dehydrogenase: hisD_1 (MPOR_31140).
Step 10: L-Histidinal => L-Histidine. L-Histidinal + H2O + NAD+ <=> L-Histidine + NADH + H+ (R01163, EC 1.1.1.23). Catalysed by histidinol dehydrogenase: hisD_1.

Reaction sequence 4:
Step 1: Phosphoenolpyruvate + D-Erythrose 4-phosphate => 2-Dehydro-3-deoxy-D-arabino-heptonate 7-phosphate. Phosphoenolpyruvate + D-Erythrose 4-phosphate + H2O <=> 2-Dehydro-3-deoxy-D-arabino-heptonate 7-phosphate + Orthophosphate (R01826, EC 2.5.1.54). Catalysed by 3-deoxy-7-phosphoheptulonate synthase: aroG (MPOR_38470).
Step 2: 2-Dehydro-3-deoxy-D-arabino-heptonate 7-phosphate => 3-Dehydroquinate. 2-Dehydro-3-deoxy-D-arabino-heptonate 7-phosphate <=> 3-Dehydroquinate + Orthophosphate (R03083, EC 4.2.3.4). Catalysed by 3-dehydroquinate synthase: aroB (MPOR_29680).
Step 3: 3-Dehydroquinate => 3-Dehydroshikimate. 3-Dehydroquinate <=> 3-Dehydroshikimate + H2O (R03084, EC 4.2.1.10). Catalysed by 3-dehydroquinate dehydratase II: aroQ (MPOR_20750).
Step 4: 3-Dehydroshikimate => Shikimate. Shikimate + NADP+ <=> 3-Dehydroshikimate + NADPH + H+ (R02413, EC 1.1.1.25). Catalysed by shikimate dehydrogenase: MPOR_49540.
Step 5: Shikimate => Shikimate 3-phosphate. ATP + Shikimate <=> ADP + Shikimate 3-phosphate (R02412, EC 2.7.1.71). Catalysed by shikimate kinase: aroK_1 (MPOR_29670).
Step 6: Shikimate 3-phosphate => 5-O-(1-Carboxyvinyl)-3-phosphoshikimate. Phosphoenolpyruvate + Shikimate 3-phosphate <=> Orthophosphate + 5-O-(1-Carboxyvinyl)-3-phosphoshikimate (R03460, EC 2.5.1.19). Catalysed by 3-phosphoshikimate 1-carboxyvinyltransferase: aroA (MPOR_20600).
Step 7: 5-O-(1-Carboxyvinyl)-3-phosphoshikimate => Chorismate. 5-O-(1-Carboxyvinyl)-3-phosphoshikimate <=> Chorismate + Orthophosphate (R01714, EC 4.2.3.5). Catalysed by chorismate synthase: aroC (MPOR_29660).

Reaction sequence 5:
Step 1: Glycerone phosphate <=> D-Glyceraldehyde 3-phosphate. D-Glyceraldehyde 3-phosphate <=> Glycerone phosphate (R01015, EC 5.3.1.1). Catalysed by triosephosphate isomerase (TIM): tpiA (MPOR_30250).
Step 2: D-Glyceraldehyde 3-phosphate <=> 3-Phospho-D-glyceroyl phosphate. D-Glyceraldehyde 3-phosphate + Orthophosphate + NAD+ <=> 3-Phospho-D-glyceroyl phosphate + NADH + H+ (R01061, EC 1.2.1.12). Catalysed by glyceraldehyde 3-phosphate dehydrogenase (phosphorylating): gapA (MPOR_30230).
Step 3: 3-Phospho-D-glyceroyl phosphate <=> 3-Phospho-D-glycerate. ATP + 3-Phospho-D-glycerate <=> ADP + 3-Phospho-D-glyceroyl phosphate (R01512, EC 2.7.2.3). Catalysed by phosphoglycerate kinase: pgk (MPOR_30240).
Step 4: 3-Phospho-D-glycerate <=> 2-Phospho-D-glycerate. 2-Phospho-D-glycerate <=> 3-Phospho-D-glycerate (R01518, EC 5.4.2.11). Catalysed by 2,3-bisphosphoglycerate-dependent phosphoglycerate mutase: gpmA (MPOR_11730); 2,3-bisphosphoglycerate-dependent phosphoglycerate mutase: MPOR_03930.
Step 5: 2-Phospho-D-glycerate <=> Phosphoenolpyruvate. 2-Phospho-D-glycerate <=> Phosphoenolpyruvate + H2O (R00658, EC 4.2.1.11). Catalysed by enolase 1/2/3: eno (MPOR_49140).
Step 6: Phosphoenolpyruvate => Pyruvate. ATP + Pyruvate <=> ADP + Phosphoenolpyruvate (R00200, EC 2.7.1.40). Catalysed by pyruvate kinase: MPOR_21660, pyk (MPOR_31410).

Reaction sequence 6:
Step 1: L-Aspartate => 4-Phospho-L-aspartate. Reaction R00480 (ask), as in step 1 of reaction sequence 2.
Step 2: 4-Phospho-L-aspartate => L-Aspartate 4-semialdehyde. Reaction R02291 (asd), as in step 2 of reaction sequence 2.
Step 3: L-Aspartate 4-semialdehyde => L-Homoserine. L-Homoserine + NAD+ <=> L-Aspartate 4-semialdehyde + NADH + H+ (R01773, EC 1.1.1.3). Catalysed by homoserine dehydrogenase: MPOR_44440. Alternatively: L-Homoserine + NADP+ <=> L-Aspartate 4-semialdehyde + NADPH + H+ (R01775, EC 1.1.1.3). Catalysed by homoserine dehydrogenase: MPOR_44440.
Step 4: L-Homoserine => O-Phospho-L-homoserine. ATP + L-Homoserine <=> ADP + O-Phospho-L-homoserine (R01771, EC 2.7.1.39). Catalysed by homoserine kinase: thrB (MPOR_44420).
Step 5: O-Phospho-L-homoserine => L-Threonine. O-Phospho-L-homoserine + H2O <=> L-Threonine + Orthophosphate (R01466, EC 4.2.3.1). Catalysed by threonine synthase: thrC (MPOR_44430).

Reaction sequence 7:
Step 1: L-Glutamate => N-Acetyl-L-glutamate. Acetyl-CoA + L-Glutamate <=> CoA + N-Acetyl-L-glutamate (R00259, EC 2.3.1.1). Catalysed by amino-acid N-acetyltransferase: MPOR_27110; glutamate N-acetyltransferase / amino-acid N-acetyltransferase: argJ (MPOR_32010); N-acetylglutamate synthase: MPOR_10730.
Step 2: N-Acetyl-L-glutamate => N-Acetyl-L-glutamate 5-phosphate. ATP + N-Acetyl-L-glutamate <=> ADP + N-Acetyl-L-glutamate 5-phosphate (R02649, EC 2.7.2.8). Catalysed by acetylglutamate kinase: argB (MPOR_32020).
Step 3: N-Acetyl-L-glutamate 5-phosphate => N-Acetyl-L-glutamate 5-semialdehyde. N-Acetyl-L-glutamate 5-semialdehyde + Orthophosphate + NADP+ <=> N-Acetyl-L-glutamate 5-phosphate + NADPH + H+ (R03443, EC 1.2.1.38). Catalysed by N-acetyl-gamma-glutamyl-phosphate reductase: argC (MPOR_32000).
Step 4: N-Acetyl-L-glutamate 5-semialdehyde => N-Acetylornithine. N-Acetylornithine + 2-Oxoglutarate <=> N-Acetyl-L-glutamate 5-semialdehyde + L-Glutamate (R02283, EC 2.6.1.11). Catalysed by acetylornithine/N-succinyldiaminopimelate aminotransferase: argD.
Step 5: N-Acetylornithine => L-Ornithine. N-Acetylornithine + L-Glutamate <=> L-Ornithine + N-Acetyl-L-glutamate (R02282, EC 2.3.1.35). Catalysed by glutamate N-acetyltransferase / amino-acid N-acetyltransferase: argJ.

Reaction sequence 8:
Step 1: D-Fructose 6-phosphate + D-Glyceraldehyde 3-phosphate <=> D-Erythrose 4-phosphate + D-Xylulose 5-phosphate (R01067, EC 2.2.1.1). Catalysed by transketolase: tkt (MPOR_30340).
Step 2: D-Erythrose 4-phosphate + D-Fructose 6-phosphate <=> Sedoheptulose 7-phosphate + D-Glyceraldehyde 3-phosphate. Sedoheptulose 7-phosphate + D-Glyceraldehyde 3-phosphate <=> D-Erythrose 4-phosphate + D-Fructose 6-phosphate (R08575, EC 2.2.1.2). Catalysed by transaldolase: tal (MPOR_30330).
Step 3: Sedoheptulose 7-phosphate + D-Glyceraldehyde 3-phosphate <=> D-Ribose 5-phosphate + D-Xylulose 5-phosphate (R01641, EC 2.2.1.1). Catalysed by transketolase: tkt.
Step 4: D-Xylulose 5-phosphate <=> D-Ribulose 5-phosphate. D-Ribulose 5-phosphate <=> D-Xylulose 5-phosphate (R01529, EC 5.1.3.1). Catalysed by ribulose-phosphate 3-epimerase: rpe (MPOR_30080).
Step 5: D-Ribulose 5-phosphate <=> D-Ribose 5-phosphate. D-Ribose 5-phosphate <=> D-Ribulose 5-phosphate (R01056, EC 5.3.1.6). Catalysed by ribose 5-phosphate isomerase B: rpiB (MPOR_41870).

Reaction sequence 9:
Step 1: 3-Phospho-D-glycerate <=> 3-Phosphonooxypyruvate. 3-Phospho-D-glycerate + NAD+ <=> 3-Phosphonooxypyruvate + NADH + H+ (R01513, EC 1.1.1.95). Catalysed by D-3-phosphoglycerate dehydrogenase / 2-oxoglutarate reductase: serA (MPOR_24620).
Step 2: 3-Phosphonooxypyruvate <=> O-Phospho-L-serine. O-Phospho-L-serine + 2-Oxoglutarate <=> 3-Phosphonooxypyruvate + L-Glutamate (R04173, EC 2.6.1.52). Catalysed by phosphoserine aminotransferase: serC (MPOR_51450).
Step 3: O-Phospho-L-serine => L-Serine. O-Phospho-L-serine + H2O <=> L-Serine + Orthophosphate (R00582, EC 3.1.3.3). Catalysed by phosphoserine phosphatase: serB (MPOR_24150).

Reaction sequence 10:
Step 1: Oxaloacetate + Acetyl-CoA => Citrate. Citrate + CoA <=> Acetyl-CoA + H2O + Oxaloacetate (R00351, EC 2.3.3.1). Catalysed by citrate synthase: gltA (MPOR_51360), citA (MPOR_51390).
Step 2: Citrate => Isocitrate. Citrate <=> cis-Aconitate + H2O (R01325, EC 4.2.1.3). Catalysed by aconitate hydratase: acnA (MPOR_30600), MPOR_35190. Then: Isocitrate <=> cis-Aconitate + H2O (R01900, EC 4.2.1.3). Catalysed by aconitate hydratase: acnA, MPOR_35190. Alternatively: Citrate <=> Isocitrate (R01324, EC 4.2.1.3). Catalysed by aconitate hydratase: acnA, MPOR_35190.
Step 3: Isocitrate => 2-Oxoglutarate. Isocitrate + NADP+ <=> Oxalosuccinate + NADPH + H+ (R01899, EC 1.1.1.42). Catalysed by isocitrate dehydrogenase: MPOR_32780. Then: Oxalosuccinate <=> 2-Oxoglutarate + CO2 (R00268, EC 1.1.1.42). Catalysed by isocitrate dehydrogenase: MPOR_32780. Alternatively: Isocitrate + NADP+ <=> 2-Oxoglutarate + CO2 + NADPH + H+ (R00267, EC 1.1.1.42). Catalysed by isocitrate dehydrogenase: MPOR_32780.

Reaction sequence 11:
Step 1: L-Glutamate => L-Glutamyl 5-phosphate. ATP + L-Glutamate <=> ADP + L-Glutamyl 5-phosphate (R00239, EC 2.7.2.11). Catalysed by glutamate 5-kinase: proB (MPOR_41000).
Step 2: L-Glutamyl 5-phosphate => L-Glutamate 5-semialdehyde. L-Glutamate 5-semialdehyde + Orthophosphate + NADP+ <=> L-Glutamyl 5-phosphate + NADPH + H+ (R03313, EC 1.2.1.41). Catalysed by glutamate-5-semialdehyde dehydrogenase: proA (MPOR_40880).
Step 3: L-Glutamate 5-semialdehyde => (S)-1-Pyrroline-5-carboxylate. L-Glutamate 5-semialdehyde <=> (S)-1-Pyrroline-5-carboxylate + H2O (R03314). Non-enzymatic.
Step 4: (S)-1-Pyrroline-5-carboxylate => L-Proline. L-Proline + NADP+ <=> (S)-1-Pyrroline-5-carboxylate + NADPH + H+ (R01251, EC 1.5.1.2). Catalysed by pyrroline-5-carboxylate reductase: proC (MPOR_11820).

Reaction sequence 12:
Step 1: Carbamoyl phosphate + L-Ornithine => L-Citrulline. Carbamoyl phosphate + L-Ornithine <=> Orthophosphate + L-Citrulline (R01398, EC 2.1.3.3). Catalysed by ornithine carbamoyltransferase: argF (MPOR_32040).
Step 2: L-Citrulline + L-Aspartate => N-(L-Arginino)succinate. ATP + L-Citrulline + L-Aspartate <=> AMP + Diphosphate + N-(L-Arginino)succinate (R01954, EC 6.3.4.5). Catalysed by argininosuccinate synthase: argG (MPOR_32060).
Step 3: N-(L-Arginino)succinate => L-Arginine + Fumarate. N-(L-Arginino)succinate <=> Fumarate + L-Arginine (R01086, EC 4.3.2.1). Catalysed by argininosuccinate lyase: argH (MPOR_32070).

Reaction sequence 13:
Step 1: L-Serine + L-Homocysteine => L-Cystathionine. L-Serine + L-Homocysteine <=> L-Cystathionine + H2O (R01290, EC 4.2.1.22). Catalysed by cystathionine beta-synthase: MPOR_47390.
Step 2: L-Cystathionine => L-Cysteine. L-Cystathionine + H2O <=> L-Cysteine + Ammonia + 2-Oxobutanoate (R01001, EC 4.4.1.1). Catalysed by cystathionine gamma-lyase: MPOR_24760.

Reaction sequence 14 (genes listed for only part of it):
Step 1: L-Aspartate => 4-Phospho-L-aspartate. Reaction R00480 (ask), as in step 1 of reaction sequence 2.
Step 2: 4-Phospho-L-aspartate => L-Aspartate 4-semialdehyde. Reaction R02291 (asd), as in step 2 of reaction sequence 2.
Step 3: L-Aspartate 4-semialdehyde => L-Homoserine. Reaction R01773 (MPOR_44440), as in step 3 of reaction sequence 6. Alternatively: Reaction R01775 (MPOR_44440), as in step 3 of reaction sequence 6.
Step 4: L-Homoserine => O-Succinyl-L-homoserine. Succinyl-CoA + L-Homoserine <=> CoA + O-Succinyl-L-homoserine (R01777, EC 2.3.1.46). Catalysed by homoserine O-acetyltransferase/O-succinyltransferase: metX (MPOR_18040).
Step 5: O-Succinyl-L-homoserine => L-Cystathionine. O-Succinyl-L-homoserine + L-Cysteine <=> L-Cystathionine + Succinate (R03260, EC 2.5.1.48). Catalysed by cystathionine gamma-synthase: MPOR_47350.
Step 6: From the product of step 3: L-Homoserine => O-Phospho-L-homoserine. Reaction R01771 (thrB), as in step 4 of reaction sequence 6.
Step 7: O-Phospho-L-homoserine => L-Cystathionine. Reaction R13363. No gene is listed for this step.
Step 8: L-Cystathionine => L-Homocysteine. Reaction R01286. No gene is listed for this step.
Step 9: L-Homocysteine => L-Methionine. 5-Methyltetrahydrofolate + L-Homocysteine <=> Tetrahydrofolate + L-Methionine (R00946, EC 2.1.1.13). Catalysed by 5-methyltetrahydrofolate--homocysteine methyltransferase: MPOR_36700.

Reaction sequence 15 (genes listed for only part of it):
Step 1: Chorismate => Anthranilate. Chorismate + Ammonia <=> Anthranilate + Pyruvate + H2O (R00985, EC 4.1.3.27). Catalysed by anthranilate synthase component I: trpE (MPOR_31240). Alternatively: Chorismate + L-Glutamine <=> Anthranilate + Pyruvate + L-Glutamate (R00986, EC 4.1.3.27). Catalysed by anthranilate synthase component I: trpE.
Step 2: Anthranilate => N-(5-Phospho-D-ribosyl)anthranilate. Reaction R01073. No gene is listed for this step.
Step 3: N-(5-Phospho-D-ribosyl)anthranilate <=> 1-(2-Carboxyphenylamino)-1-deoxy-D-ribulose 5-phosphate (R03509, EC 5.3.1.24). Catalysed by phosphoribosyl isomerase A: priA_2.
Step 4: 1-(2-Carboxyphenylamino)-1-deoxy-D-ribulose 5-phosphate => Indoleglycerol phosphate. 1-(2-Carboxyphenylamino)-1-deoxy-D-ribulose 5-phosphate <=> Indoleglycerol phosphate + CO2 + H2O (R03508, EC 4.1.1.48). Catalysed by indole-3-glycerol phosphate synthase: trpC (MPOR_31260).
Step 5: Indoleglycerol phosphate => L-Tryptophan. L-Serine + Indoleglycerol phosphate <=> L-Tryptophan + D-Glyceraldehyde 3-phosphate + H2O (R02722, EC 4.2.1.20). Catalysed by tryptophan synthase alpha chain: trpA (MPOR_31280); tryptophan synthase beta chain: trpB (MPOR_31270).

Reaction sequence 16:
Step 1: Chorismate <=> Prephenate (R01715, EC 5.4.99.5). Catalysed by chorismate mutase: MPOR_50040, MPOR_51950.
Step 2: Prephenate => Phenylpyruvate. Prephenate <=> Phenylpyruvate + H2O + CO2 (R01373, EC 4.2.1.51). Catalysed by prephenate dehydratase: pheA (MPOR_02780).
Step 3: Phenylpyruvate => L-Phenylalanine. L-Phenylalanine + 2-Oxoglutarate <=> Phenylpyruvate + L-Glutamate (R00694, EC 2.6.1.9). Catalysed by histidinol-phosphate aminotransferase: pat, hisC.

Reaction sequence 17:
Step 1: Chorismate => Prephenate. Reaction R01715 (MPOR_50040, MPOR_51950), as in step 1 of reaction sequence 16.
Step 2: Prephenate => 3-(4-Hydroxyphenyl)pyruvate. Prephenate + NAD+ <=> 3-(4-Hydroxyphenyl)pyruvate + CO2 + NADH + H+ (R01728, EC 1.3.1.12). Catalysed by prephenate dehydrogenase: tyrA (MPOR_01960).
Step 3: 3-(4-Hydroxyphenyl)pyruvate => L-Tyrosine. L-Tyrosine + 2-Oxoglutarate <=> 3-(4-Hydroxyphenyl)pyruvate + L-Glutamate (R00734, EC 2.6.1.9). Catalysed by histidinol-phosphate aminotransferase: pat, hisC.

Reaction sequence 18 (genes listed for only part of it):
Step 1: Pyruvate => (R)-2-Methylmalate. Reaction R07399. No gene is listed for this step.
Step 2: (R)-2-Methylmalate => 2-Methylmaleate. (R)-2-Methylmalate <=> 2-Methylmaleate + H2O (R03896, EC 4.2.1.35). Catalysed by 3-isopropylmalate/(R)-2-methylmalate dehydratase large subunit: leuC (MPOR_24690); 3-isopropylmalate/(R)-2-methylmalate dehydratase small subunit: leuD (MPOR_24700).
Step 3: 2-Methylmaleate => D-erythro-3-Methylmalate. 2-Methylmaleate + H2O <=> D-erythro-3-Methylmalate (R03898, EC 4.2.1.35). Catalysed by 3-isopropylmalate/(R)-2-methylmalate dehydratase large subunit: leuC; 3-isopropylmalate/(R)-2-methylmalate dehydratase small subunit: leuD.
Step 4: D-erythro-3-Methylmalate => 2-Oxobutanoate. 2-Oxobutanoate + CO2 + NADH + H+ <=> D-erythro-3-Methylmalate + NAD+ (R00994, EC 1.1.1.85). Catalysed by 3-isopropylmalate dehydrogenase: leuB (MPOR_24630).

Reaction sequence 19 (genes listed for only part of it):
Step 1: D-Ribulose 5-phosphate + Formaldehyde <=> D-arabino-Hex-3-ulose 6-phosphate. Reaction R05338. No gene is listed for this step.
Step 2: D-arabino-Hex-3-ulose 6-phosphate <=> D-Fructose 6-phosphate. Reaction R05339. No gene is listed for this step.
Step 3: D-Fructose 6-phosphate <=> D-Fructose 1,6-bisphosphate. ATP + D-Fructose 6-phosphate <=> ADP + D-Fructose 1,6-bisphosphate (R00756, EC 2.7.1.11). Catalysed by 6-phosphofructokinase 2: MPOR_21780; ATP-dependent phosphofructokinase / diphosphate-dependent phosphofructokinase: pfkA (MPOR_24490).
Step 4: D-Fructose 1,6-bisphosphate <=> D-Glyceraldehyde 3-phosphate. D-Fructose 1,6-bisphosphate <=> Glycerone phosphate + D-Glyceraldehyde 3-phosphate (R01068, EC 4.1.2.13). Catalysed by fructose-bisphosphate aldolase, class I: MPOR_31850; fructose-bisphosphate aldolase, class II: fbaA (MPOR_10060), MPOR_19120.

Further reactions:
L-Threonine => 2-Oxobutanoate. L-Threonine <=> 2-Oxobutanoate + Ammonia (R00996, EC 4.3.1.19). Catalysed by threonine dehydratase: ilvA (MPOR_30930), MPOR_34400.
L-Methionine => S-Adenosyl-L-methionine. Orthophosphate + Diphosphate + S-Adenosyl-L-methionine <=> ATP + L-Methionine + H2O (R00177, EC 2.5.1.6). Catalysed by S-adenosylmethionine synthetase: metK (MPOR_29870).
S-Adenosyl-L-homocysteine => S-Ribosyl-L-homocysteine. S-Adenosyl-L-homocysteine + H2O <=> S-Ribosyl-L-homocysteine + Adenine (R00194, EC 3.2.2.9). Catalysed by adenosylhomocysteine nucleosidase: mtnN (MPOR_47740).
L-Arogenate => L-Phenylalanine. L-Arogenate <=> L-Phenylalanine + H2O + CO2 (R00691, EC 4.2.1.51). Catalysed by prephenate dehydratase: pheA.
O-Acetyl-L-serine + Hydrogen sulfide => L-Cysteine. O-Acetyl-L-serine + Hydrogen sulfide <=> L-Cysteine + Acetate (R00897, EC 2.5.1.47). Catalysed by cysteine synthase: MPOR_00770.
D-Ribose 5-phosphate => 5-Phospho-alpha-D-ribose 1-diphosphate. ATP + D-Ribose 5-phosphate <=> AMP + 5-Phospho-alpha-D-ribose 1-diphosphate (R01049, EC 2.7.6.1). Catalysed by ribose-phosphate pyrophosphokinase: prs (MPOR_49220).
L-Aspartate 4-semialdehyde => L-2,4-Diaminobutanoate. L-Glutamate + L-Aspartate 4-semialdehyde <=> 2-Oxoglutarate + L-2,4-Diaminobutanoate (R06977, EC 2.6.1.76). Catalysed by diaminobutyrate-2-oxoglutarate transaminase: ectB (MPOR_18010).
Pyruvate => Oxaloacetate. ATP + Pyruvate + HCO3- <=> ADP + Orthophosphate + Oxaloacetate (R00344, EC 6.4.1.1). Catalysed by pyruvate carboxylase: pyc (MPOR_24970).
3-Methyl-2-oxobutanoic acid => alpha-Isopropylmalate. alpha-Isopropylmalate + CoA <=> Acetyl-CoA + 3-Methyl-2-oxobutanoic acid + H2O (R01213, EC 2.3.3.13). Catalysed by 2-isopropylmalate synthase: leuA (MPOR_01370).
alpha-Isopropylmalate => (2R,3S)-3-Isopropylmalate. (2R,3S)-3-Isopropylmalate <=> alpha-Isopropylmalate (R10170, EC 4.2.1.33). Catalysed by 3-isopropylmalate/(R)-2-methylmalate dehydratase large subunit: leuC; 3-isopropylmalate/(R)-2-methylmalate dehydratase small subunit: leuD.
(2R,3S)-3-Isopropylmalate => 4-Methyl-2-oxopentanoate. (2R,3S)-3-Isopropylmalate + NAD+ <=> 4-Methyl-2-oxopentanoate + CO2 + NADH + H+ (R10052, EC 1.1.1.85). Catalysed by 3-isopropylmalate dehydrogenase: leuB.
L-Aspartate => L-Asparagine. ATP + L-Aspartate + L-Glutamine + H2O <=> AMP + Diphosphate + L-Asparagine + L-Glutamate (R00578, EC 6.3.5.4). Catalysed by asparagine synthase (glutamine-hydrolysing): asnB_1 (MPOR_26040), asnB_2 (MPOR_38710).
L-Glutamate => L-Glutamine. ATP + L-Glutamate + Ammonia <=> ADP + Orthophosphate + L-Glutamine (R00253, EC 6.3.1.2). Catalysed by glutamine synthetase: glnT (MPOR_01310), MPOR_26050, glnA_1 (MPOR_34230), glnA_2 (MPOR_38910), glnA_3 (MPOR_38960), glnN (MPOR_41600).
L-Glutamine => L-Glutamate. 2 L-Glutamate + NADP+ <=> L-Glutamine + 2-Oxoglutarate + NADPH + H+ (R00114, EC 1.4.1.13). Catalysed by glutamate synthase (NADPH) large chain: MPOR_03070, MPOR_31390; glutamate synthase (NADPH) small chain: gltD (MPOR_03060), MPOR_31400.
L-Threonine <=> Glycine. L-Threonine <=> Glycine + Acetaldehyde (R00751, EC 4.1.2.48). Catalysed by threonine aldolase: ltaE (MPOR_14660).
Glycine <=> L-Serine. 5,10-Methylenetetrahydrofolate + Glycine + H2O <=> Tetrahydrofolate + L-Serine (R00945, EC 2.1.2.1). Catalysed by glycine hydroxymethyltransferase: glyA (MPOR_47200).
L-Serine => Pyruvate. L-Serine <=> Pyruvate + Ammonia (R00220, EC 4.3.1.17, 4.3.1.19). Catalysed by L-serine dehydratase: sdaA (MPOR_05820); threonine dehydratase: ilvA, MPOR_34400.
2-Oxoglutarate <=> L-Glutamate. L-Alanine + 2-Oxoglutarate <=> Pyruvate + L-Glutamate (R00258, EC 2.6.1.2). Catalysed by alanine-synthesizing transaminase: MPOR_09510.
(S)-1-Pyrroline-5-carboxylate => L-Proline. L-Proline + NAD+ <=> (S)-1-Pyrroline-5-carboxylate + NADH + H+ (R01248, EC 1.5.1.2). Catalysed by pyrroline-5-carboxylate reductase: proC.
O-Phospho-L-serine => L-Cysteine. O-Phospho-L-serine + Hydrogen sulfide <=> L-Cysteine + Orthophosphate (R07274, EC 2.5.1.47). Catalysed by cysteine synthase: MPOR_00770.
L-Histidinol => L-Histidine. L-Histidinol + 2 NAD+ + H2O <=> L-Histidine + 2 NADH + 2 H+ (R01158, EC 1.1.1.23). Catalysed by histidinol dehydrogenase: hisD_1.
L-Leucine <=> 4-Methyl-2-oxopentanoate. L-Leucine + 2-Oxoglutarate <=> 4-Methyl-2-oxopentanoate + L-Glutamate (R01090, EC 2.6.1.42). Catalysed by branched-chain amino acid aminotransferase: ilvE_1, ilvE_2, MPOR_45790.

The pathway described above: Biosynthesis of amino acids - Mycolicibacterium poriferae
KEGG pathway mpof01230
Class: Pathway map

This map presents a modular architecture of the biosynthesis pathways of twenty amino acids, which may be viewed as consisting of the core part and its extensions. The core part is the KEGG module for conversion of three-carbon compounds from glyceraldehyde-3P to pyruvate, together with the pathways around serine and glycine. This KEGG module is the most conserved one in the KEGG MODULE database and is found in almost all the completely sequenced genomes. The extensions are the pathways containing the reaction modules RM001, RM033, RM032, and RM002 for biosynthesis of branched-chain amino acids (left) and basic amino acids (bottom), and the pathways for biosynthesis of histidine and aromatic amino acids (top right). It is interesting to note that the so-called essential amino acids that cannot be synthesized in human and other organisms generally appear in these extensions. Furthermore, the bottom extension of basic amino acids appears to be most divergent containing multiple pathways for lysine biosynthesis and multiple gene sets for arginine biosynthesis.

Modules complete in this genome:
Valine/isoleucine biosynthesis, pyruvate => valine / 2-oxobutanoate => isoleucine (M00019)
Serine biosynthesis, glycerate-3P => serine (M00020)
Shikimate pathway, phosphoenolpyruvate + erythrose-4P => chorismate (M00022)
Histidine biosynthesis, PRPP => histidine (M00026)
Ornithine biosynthesis, glutamate => ornithine (M00028)
Ectoine biosynthesis, aspartate => ectoine (M00033)
Cysteine biosynthesis, homocysteine + serine => cysteine (M00338)
Citrate cycle, first carbon oxidation, oxaloacetate => 2-oxoglutarate (M00010)
Glycolysis, core module involving three-carbon compounds (M00002)
PRPP biosynthesis, ribose-5P => PRPP (M00005)
Pentose phosphate pathway, non-oxidative phase, fructose-6P => ribose-5P (M00007)
Proline biosynthesis, glutamate => proline (M00015)
Lysine biosynthesis, succinyl-DAP pathway, aspartate => lysine (M00016)
Threonine biosynthesis, aspartate => homoserine => threonine (M00018)
Isoleucine biosynthesis, threonine => 2-oxobutanoate => isoleucine (M00570)
Leucine biosynthesis, 2-oxoisovalerate => 2-oxoisocaproate (M00432)
Arginine biosynthesis, ornithine => arginine (M00844)
